One subsystem of The Consensus Genome-Scale Metabolic Model of Yeast (hongzhonglu/digital_cell_course), a genome-scale metabolic model of Saccharomyces cerevisiae S288C: 5 reactions and 1 gene.

1. lignoceric acid transport, ER membrane-ER
   lignoceric acid [endoplasmic reticulum membrane] <-> lignoceric acid [endoplasmic reticulum]

2. cerotic acid transport, ER membrane-ER
   cerotic acid [endoplasmic reticulum membrane] <-> cerotic acid [endoplasmic reticulum]

3. ergosterol transport, ER-ER membrane
   ergosterol [endoplasmic reticulum] <-> ergosterol [endoplasmic reticulum membrane]

4. phosphate transport, ER-ER membrane
   phosphate [endoplasmic reticulum] -> phosphate [endoplasmic reticulum membrane]

5. Probable ATP-dependent permease
   cholesterol [endoplasmic reticulum] <-> cholesterol [endoplasmic reticulum membrane]
   Genes: ADP1
   Note: added after new annotation (PR #142)

Subsystem: Transport [erm, er]